Cardiolipin Biosynthesis CL(10:0/i-17:0/i-17:0/i-17:0) (SMP0181998, PW183690)

Organism: Homo sapiens
Category: Metabolite Pathway / Metabolic

Description
Cardiolipin (CL) is an important component of the inner mitochondrial membrane where it constitutes about 20% of the total lipid composition. It is essential for the optimal function of numerous enzymes that are involved in mitochondrial energy metabolism (Wikipedia). Cardiolipin biosynthesis occurs mainly in the mitochondria, but there also exists an alternative synthesis route for CDP-diacylglycerol that takes place in the endoplasmic reticulum. This second route may supplement this pathway. All membrane-localized enzymes are coloured dark green in the image. First, dihydroxyacetone phosphate (or glycerone phosphate) from glycolysis is used by the cytosolic enzyme glycerol-3-phosphate dehydrogenase [NAD(+)] to synthesize sn-glycerol 3-phosphate. Second, the mitochondrial outer membrane enzyme glycerol-3-phosphate acyltransferase esterifies an acyl-group to the sn-1 position of sn-glycerol 3-phosphate to form 1-acyl-sn-glycerol 3-phosphate (lysophosphatidic acid or LPA). Third, the enzyme 1-acyl-sn-glycerol-3-phosphate acyltransferase converts LPA into phosphatidic acid (PA or 1,2-diacyl-sn-glycerol 3-phosphate) by esterifying an acyl-group to the sn-2 position of the glycerol backbone. PA is then transferred to the inner mitochondrial membrane to continue cardiolipin synthesis. Fourth, magnesium-dependent phosphatidate cytidylyltransferase catalyzes the conversion of PA into CDP-diacylglycerol. Fifth, CDP-diacylglycerol--glycerol-3-phosphate 3-phosphatidyltransferase synthesizes phosphatidylglycerophosphate (PGP). Sixth, phosphatidylglycerophosphatase and protein-tyrosine phosphatase dephosphorylates PGP to form phosphatidylglycerol (PG). Last, cardiolipin synthase catalyzes the synthesis of cardiolipin by transferring a phosphatidyl group from a second CDP-diacylglycerol to PG. It requires a divalent metal cation cofactor.

Reactions among these elements
1. Dihydroxyacetone phosphate + NADH => Glycerol 3-phosphate + NAD; enzyme: Glycerol-3-phosphate dehydrogenase [NAD(+)], cytoplasmic (GPD1)
2. Decanoyl-CoA + Glycerol 3-phosphate => Coenzyme A + LysoPA(10:0/0:0); enzyme: Glycerol-3-phosphate acyltransferase (GPAM), glycerol-3-phosphate acyltransferase
3. LysoPA(10:0/0:0) + Isoheptadecanoyl-CoA => Coenzyme A + PA(10:0/i-17:0); enzyme: 1-Acyl-sn-glycerol-3-phosphate acyltransferase epsilon

Proteins
Glycerol-3-phosphate dehydrogenase [NAD(+)], cytoplasmic (GPD1, P21695); 1-Acyl-sn-glycerol-3-phosphate acyltransferase epsilon (AGPAT5, Q9NUQ2); Phosphatidate cytidylyltransferase 2 (CDS2, O95674); CDP-diacylglycerol--glycerol-3-phosphate 3-phosphatidyltransferase, mitochondrial (PGS1, Q32NB8); Phosphatidylglycerophosphatase and protein-tyrosine phosphatase 1 (PTPMT1, Q8WUK0); Cardiolipin synthase (CRLS1, Q9UJA2); Glycerol-3-phosphate acyltransferase

Genes in the diagram
GPAM

Metabolites
CDP-DG(i-17:0/i-17:0); Coenzyme A; Cytidine monophosphate; Cytidine triphosphate; Decanoyl-CoA; Dihydroxyacetone phosphate; Glycerol 3-phosphate; Hydrogen Ion; Isoheptadecanoyl-CoA; LysoPA(10:0/0:0); NAD; NADH; PA(10:0/i-17:0); PG(16:0/16:0); Phosphate; Pyrophosphate; Water

References
PMID 16678169, PMID 21173190, PMID 22409430, PMID 18238778, PMID 16460752, PMID 24549054, PMID 7772607, PMID 14702039, PMID 17974005